Cardiolipin Biosynthesis CL(22:5(4Z,7Z,10Z,13Z,16Z)/18:2(9Z,12Z)/22:5(7Z,10Z,13Z,16Z,19Z)/22:6(4Z,7Z,10Z,13Z,16Z,19Z)) (SMP0029950, PW030827)

Organism: Homo sapiens
Category: Metabolic

Summary:
Cardiolipin (CL) is an important component of the inner mitochondrial membrane where it constitutes about 20% of the total lipid composition. It is essential for the optimal function of numerous enzymes that are involved in mitochondrial energy metabolism. (Wikipedia) Cardiolipin biosynthesis occurs mainly in the mitochondria, but there also exists an alternative synthesis route for CDP-diacylglycerol that takes place in the endoplasmic reticulum. This second route may supplement this pathway. All membrane-localized enzymes are coloured dark green in the image. First, dihydroxyacetone phosphate (or glycerone phosphate) from glycolysis is used by the cytosolic enzyme glycerol-3-phosphate dehydrogenase [NAD(+)] to synthesize sn-glycerol 3-phosphate. Second, the mitochondrial outer membrane enzyme glycerol-3-phosphate acyltransferase esterifies an acyl-group to the sn-1 position of sn-glycerol 3-phosphate to form 1-acyl-sn-glycerol 3-phosphate (lysophosphatidic acid or LPA). Third, the enzyme 1-acyl-sn-glycerol-3-phosphate acyltransferase converts LPA into phosphatidic acid (PA or 1,2-diacyl-sn-glycerol 3-phosphate) by esterifying an acyl-group to the sn-2 position of the glycerol backbone. PA is then transferred to the inner mitochondrial membrane to continue cardiolipin synthesis. Fourth, magnesium-dependent phosphatidate cytidylyltransferase catalyzes the conversion of PA into CDP-diacylglycerol. Fifth, CDP-diacylglycerol--glycerol-3-phosphate 3-phosphatidyltransferase synthesizes phosphatidylglycerophosphate (PGP). Sixth, phosphatidylglycerophosphatase and protein-tyrosine phosphatase dephosphorylates PGP to form phosphatidylglycerol (PG). Last, cardiolipin synthase catalyzes the synthesis of cardiolipin by transferring a phosphatidyl group from a second CDP-diacylglycerol to PG. It requires a divalent metal cation cofactor.

Reactions:
1. NADH + Dihydroxyacetone phosphate + Hydrogen Ion => NAD + Glycerol 3-phosphate; catalyst: Glycerol-3-phosphate dehydrogenase [NAD(+)], cytoplasmic (GPD1)
2. Osbondoyl-CoA + Glycerol 3-phosphate => Coenzyme A + LPA(22:5(4Z,7Z,10Z,13Z,16Z)/0:0); catalyst: Glycerol-3-phosphate acyltransferase 1, mitochondrial (GPAM)
3. Linoleoyl-CoA + LPA(22:5(4Z,7Z,10Z,13Z,16Z)/0:0) => PA(22:5(4Z,7Z,10Z,13Z,16Z)/18:2(9Z,12Z)) + Coenzyme A; catalyst: 1-acyl-sn-glycerol-3-phosphate acyltransferase epsilon (AGPAT5)
4. PA(22:5(4Z,7Z,10Z,13Z,16Z)/18:2(9Z,12Z)) + Cytidine triphosphate => CDP-DG(22:5(4Z,7Z,10Z,13Z,16Z)/18:2(9Z,12Z)) + Pyrophosphate; catalyst: Phosphatidate cytidylyltransferase 2 (CDS2); EC 2.7.7.41
5. CDP-DG(22:5(4Z,7Z,10Z,13Z,16Z)/18:2(9Z,12Z)) + Glycerol 3-phosphate => Cytidine monophosphate + PGP(22:5(4Z,7Z,10Z,13Z,16Z)/18:2(9Z,12Z)); catalyst: CDP-diacylglycerol--glycerol-3-phosphate 3-phosphatidyltransferase, mitochondrial (PGS1); EC 2.7.8.5
6. Water + PGP(22:5(4Z,7Z,10Z,13Z,16Z)/18:2(9Z,12Z)) => PG(22:5(4Z,7Z,10Z,13Z,16Z)/18:2(9Z,12Z)) + Phosphate; catalyst: Phosphatidylglycerophosphatase and protein-tyrosine phosphatase 1 (PTPMT1)
7. PG(22:5(4Z,7Z,10Z,13Z,16Z)/18:2(9Z,12Z)) + CDP-DG(22:5(7Z,10Z,13Z,16Z,19Z)/22:6(4Z,7Z,10Z,13Z,16Z,19Z)) => Cytidine monophosphate + CL(22:5(4Z,7Z,10Z,13Z,16Z)/18:2(9Z,12Z)/22:5(7Z,10Z,13Z,16Z,19Z)/22:6(4Z,7Z,10Z,13Z,16Z,19Z)); catalyst: Cardiolipin synthase (CRLS1)

Linked pathways:
Glycolysis via Dihydroxyacetone phosphate

Proteins:
Phosphatidate cytidylyltransferase 2 (CDS2, O95674); Cardiolipin synthase (CRLS1, Q9UJA2); CDP-diacylglycerol--glycerol-3-phosphate 3-phosphatidyltransferase, mitochondrial (PGS1, Q32NB8); Glycerol-3-phosphate acyltransferase 1, mitochondrial (GPAM, Q9HCL2); Glycerol-3-phosphate dehydrogenase [NAD(+)], cytoplasmic (GPD1, P21695); Phosphatidylglycerophosphatase and protein-tyrosine phosphatase 1 (PTPMT1, Q8WUK0); 1-acyl-sn-glycerol-3-phosphate acyltransferase epsilon (AGPAT5, Q9NUQ2)

Metabolites:
CDP-DG(22:5(4Z,7Z,10Z,13Z,16Z)/18:2(9Z,12Z)); CDP-DG(22:5(7Z,10Z,13Z,16Z,19Z)/22:6(4Z,7Z,10Z,13Z,16Z,19Z)); CL(22:5(4Z,7Z,10Z,13Z,16Z)/18:2(9Z,12Z)/22:5(7Z,10Z,13Z,16Z,19Z)/22:6(4Z,7Z,10Z,13Z,16Z,19Z)); Coenzyme A; Cytidine monophosphate; Cytidine triphosphate; Dihydroxyacetone phosphate; Glycerol 3-phosphate; Hydrogen Ion; LPA(22:5(4Z,7Z,10Z,13Z,16Z)/0:0); Linoleoyl-CoA; NAD; NADH; Osbondoyl-CoA; PA(22:5(4Z,7Z,10Z,13Z,16Z)/18:2(9Z,12Z)); PG(22:5(4Z,7Z,10Z,13Z,16Z)/18:2(9Z,12Z)); PGP(22:5(4Z,7Z,10Z,13Z,16Z)/18:2(9Z,12Z)); Phosphate; Pyrophosphate; Water

References:
PMID 16678169, PMID 21173190, PMID 22409430, PMID 18238778, PMID 16460752, PMID 24549054, PMID 7772607, PMID 14702039, PMID 17974005